One subsystem of AGORA2 Streptococcus mutans TCI 196, a genome-scale metabolic model of Streptococcus mutans TCI 196, version 2.01: 5 reactions and 9 genes.

1. Aminobutyraldehyde Dehydrogenase, EC 1.2.1.-, 1.2.1.19, 1.2.1.3
   4-Aminobutanal + H2O + NAD+ => 4-Aminobutanoate + 2 H+ + NADH  (cytosol)
   Genes: K9M_RS0104405 or I6L88_RS04405

2. beta-Alanyl-CoA cmmonia-lyase
   beta-Alanyl-CoA <=> H+ + Ammonium + acryloyl-CoA(4-)  (cytosol)
   Genes: K9M_RS0101385 or WP_002262512.1

3. beta-Alanyl-N(pai)-methyl-L-histidine hydrolase
   Anserine + H2O <=> 3-Methylhistidine + beta-alanine  (cytosol)
   Genes: K9M_RS0107075

4. N-(D-1-carboxyethyl)-beta-alanine:NAD+ oxidoreductase(beta-alanine-forming)
   beta-Alanopine + H2O + NAD+ <=> beta-alanine + H+ + NADH + Pyruvate  (cytosol)
   Genes: I6L88_RS04590 or K9M_RS0104220

5. N-Acetyl-beta-alanine amidohydrolase
   H2O + N-Acetyl-beta-alanine <=> Acetate + beta-alanine  (cytosol)
   Genes: WP_019313517.1 or K9M_RS0101890

Subsystem: Beta-alanine metabolism